# Cardiolipin Biosynthesis CL(14:0/14:1(11Z)/16:1(11Z)/16:1(11Z)) (PW008356)

Organism: Saccharomyces cerevisiae S288C
Source: YMDB

## Reactions of these enzymes among the pathway's metabolites
1. PA(14:0/14:1(11Z)) + Hydrogen Ion + Cytidine triphosphate => Pyrophosphate + CDP-DG(14:0/14:1(11Z)); enzyme: Phosphatidate cytidylyltransferase (CDS1), Phosphatidate cytidylyltransferase, mitochondrial (TAM41)
2. CDP-DG(14:0/14:1(11Z)) + Glycerol 3-phosphate => PGP(16:0/16:0) + Hydrogen Ion + Cytidine monophosphate; enzyme: CDP-diacylglycerol--glycerol-3-phosphate 3-phosphatidyltransferase (PGS1)
3. PGP(16:0/16:0) + water => phosphate + PG(16:0/16:0); enzyme: Phosphatidylglycerophosphatase GEP4, mitochondrial (GEP4)
4. PG(16:0/16:0) + CDP-DG(16:1(11Z)/16:1(11Z)) => Cytidine monophosphate + Hydrogen Ion + CL(14:0/14:1(11Z)/16:1(11Z)/16:1(11Z)); enzyme: Cardiolipin synthase (CRD1)
5. CL(14:0/14:1(11Z)/16:1(11Z)/16:1(11Z)) => 1-MLCL(0:0/16:0/16:0/16:0); enzyme: Cld1p (N1P9W4)
6. 2-MLCL(16:0/16:0/16:0/0:0) => CL(14:0/14:1(11Z)/16:1(11Z)/16:1(11Z)); enzyme: Taz1p (N1NWI7)

## Proteins
Probable 1-acyl-sn-glycerol-3-phosphate acyltransferase (SLC1, YDL052C, P33333); Glycerol-3-phosphate O-acyltransferase 1 (GPT1, YBL011W, P32784); Glycerol-3-phosphate O-acyltransferase 2 (GPT2, YKR067W, P36148); Lysophospholipid acyltransferase (ALE1, YOR175C, Q08548); CDP-diacylglycerol--glycerol-3-phosphate 3-phosphatidyltransferase (PGS1, YCL004W, P25578); Phosphatidate cytidylyltransferase (CDS1, YBR029C, P38221); Cardiolipin synthase (CRD1, YDL142C, Q07560); Lipase 5 (TGL5, YOR081C, Q12043); Lipase 4 (TGL4, YKR089C, P36165); Phosphatidylglycerophosphatase GEP4, mitochondrial (GEP4, YHR100C, P38812); Taz1p (N1NWI7); Cld1p (N1P9W4); Mitochondrial distribution and morphology protein 35 (MDM35, YKL053C-A, O60200); Mitochondrial distribution and morphology protein 10 (MDM10, YAL010C, P18409); Maintenance of mitochondrial morphology protein 1 (MMM1, YLL006W, P41800); Mitochondrial distribution and morphology protein 34 (MDM34, YGL219C, P53083); Phosphatidate cytidylyltransferase, mitochondrial (TAM41, YGR046W, P53230); Protein UPS1, mitochondrial (UPS1, YLR193C, Q05776); Lysophosphatidic acid:oleoyl-CoA acyltransferase 1 (LOA1, YPR139C, Q06508); Mitochondrial distribution and morphology protein 12 (MDM12, YOL009C, Q92328)

## Metabolites
Coenzyme A; Glycerol 3-phosphate; Pyrophosphate; LPA(16:0/0:0); Cytidine triphosphate; Palmityl-CoA; Dihydroxyacetone phosphate; Cytidine monophosphate; NADPH; NADP; hexadec-2-enoyl-CoA; palmitoyl-CoA; hydron; water; phosphate; PA(16:0/16:1(9Z)); CL(14:0/14:1(11Z)/16:1(11Z)/16:1(11Z)); 1-MLCL(0:0/16:0/16:0/16:0); 2-MLCL(16:0/16:0/16:0/0:0); CDP-DG(14:0/14:1(11Z)); CDP-DG(16:1(11Z)/16:1(11Z)); PA(14:0/14:1(11Z)); PGP(16:0/16:0); PG(16:0/16:0); Glycerone phosphate